One subsystem of KBase model GCF_000212675.2, a genome-scale metabolic model of Desulfocurvibacter africanus subsp. africanus str. Walvis Bay: 7 reactions and 4 genes.
The model file names no subsystems; reactions are grouped by the subsystem or pathway that their identifiers have in BiGG, VMH, KEGG or MetaCyc, so a group may be only a fragment of its pathway.

reaction | equation | compartment | EC | gene rule | PMID
5-methyltetrahydrofolate:NADP+ oxidoreductase | NADP + 5-Methyltetrahydrofolate <=> NADPH + H+ + 5-10-Methylenetetrahydrofolate | cytosol | 1.5.1.20 | DESAF_RS00155 | -
5,10-methylenetetrahydrofolate:NADP+ oxidoreductase | NADP + 5-10-Methylenetetrahydrofolate <=> NADPH + 5-10-Methenyltetrahydrofolate | cytosol | 1.5.1.5 | DESAF_RS02345 | -
5,10-Methenyltetrahydrofolate 5-hydrolase(decyclizing) | H2O + 5-10-Methenyltetrahydrofolate <=> H+ + 10-Formyltetrahydrofolate | cytosol | 3.5.4.9 | DESAF_RS02345 | -
5-methyltetrahydrofolate:NAD+ oxidoreductase | NAD + 5-Methyltetrahydrofolate <=> NADH + H+ + 5-10-Methylenetetrahydrofolate | cytosol | 1.5.1.20 | DESAF_RS00155 | -
5-Formyltetrahydrofolate cyclo-ligase (ADP-forming) | ATP + 5-Formyltetrahydrofolate => ADP + Phosphate + 5-10-Methenyltetrahydrofolate | cytosol | 6.3.3.2 | DESAF_RS13765 | -
5,6,7,8-Tetrahydrofolate:NADP+ oxidoreductase | NADP + Tetrahydrofolate <=> NADPH + H+ + Dihydrofolate | cytosol | 1.5.1.3 | DESAF_RS05785 | -
Dihydrofolate:NADP+ oxidoreductase | NADP + Dihydrofolate <=> NADPH + H+ + Folate | cytosol | 1.5.1.3 | DESAF_RS05785 | -

Subsystem: One carbon pool by folate